Thiamine metabolism in Sinorhizobium medicae (strain WSM419)
Subsystem of Path2Models BMID000000141224, a genome-scale metabolic model of Sinorhizobium medicae (strain WSM419). It holds 13 reactions and 13 genes.
The model assigns no subsystems; reactions are grouped by the KEGG pathway of their KEGG reaction, so a group may be only a fragment of its pathway. Arrows are two-way because the pipeline did not curate directions.

reaction | equation | compartment | EC | gene rule | PMID
ATP:thiamine-diphosphate phosphotransferase | Thiamin triphosphate + ADP ⇌ ATP + Thiamine diphosphate | intracellular | 2.7.4.15, 2.7.6.2 | Smed_3105 | -
ATP:thiamine diphosphotransferase | H(+) + AMP + Thiamine diphosphate ⇌ ATP + Thiamine | intracellular | 2.7.6.2 | Smed_3105 | -
Thiamin-triphosphate phosphohydrolase | Thiamin triphosphate + H2O ⇌ H(+) + Thiamine diphosphate + phosphate | intracellular | 3.6.1.28 | Smed_3105 | -
ATP:thiamin-phosphate phosphotransferase | ATP + thiamine(1+) monophosphate(2-) ⇌ ADP + Thiamine diphosphate | intracellular | 2.7.4.16 | - | -
glycine oxidase | 2-iminoacetate ⇌ glycine | intracellular | 1.4.3.19 | Smed_4173 | -
L-cysteine:[ThiI] sulfurtransferase | L-cysteine zwitterion + [Enzyme]-cysteine ⇌ L-alanine zwitterion + [Enzyme]-S-sulfanylcysteine | intracellular | 2.8.1.7 | Smed_1465 or Smed_1469 | -
ATP:4-amino-2-methyl-5-phosphomethylpyrimidine phosphotransferase | 2-Methyl-4-amino-5-hydroxymethylpyrimidine diphosphate + ADP ⇌ ATP + 4-amino-2-methyl-5-phosphonatomethylpyrimidine(2-) | intracellular | 2.7.4.7 | Smed_4962 or MetaCyc_GJAL_5024_MONOMER | -
ATP:4-amino-5-hydroxymethyl-2-methylpyrimidine 5-phosphotransferase | H(+) + ADP + 4-amino-2-methyl-5-phosphonatomethylpyrimidine(2-) ⇌ ATP + 4-amino-5-hydroxymethyl-2-methylpyrimidine | intracellular | 2.7.1.49 | Smed_4962 or MetaCyc_GJAL_5024_MONOMER | -
R03472 | 4-amino-5-hydroxymethyl-2-methylpyrimidine ⇌ 5-amino-1-(5-phosphonato-D-ribosyl)imidazol-3-ium | intracellular | - | Smed_4174 | -
2-methyl-4-amino-5-hydroxymethylpyrimidine-diphosphate:4-methyl-5-(2-phosphoethyl)-thiazole 2-methyl-4-aminopyridine-5-methenyltransferase | H(+) + 2-Methyl-4-amino-5-hydroxymethylpyrimidine diphosphate + 4-methyl-5-(2-phosphonatooxyethyl)thiazole(2-) ⇌ diphosphate(3-) + thiamine(1+) monophosphate(2-) | intracellular | 2.5.1.3 | Smed_2667 or Smed_4170 or MetaCyc_GJAL_2709_MONOMER or MetaCyc_GJAL_4231_MONOMER | -
1-Deoxy-D-xylulose-5-phosphate pyruvate-lyase (carboxylating) | H(+) + pyruvate + D-glyceraldehyde 3-phosphate ⇌ CO(2) + 1-deoxy-D-xylulose 5-phosphate(2-) | intracellular | 2.2.1.7 | Smed_0492 or MetaCyc_GJAL_499_MONOMER | -
ATP:4-methyl-5-(2-hydroxyethyl)-thiazole 2-phosphotransferase | H(+) + ADP + 4-methyl-5-(2-phosphonatooxyethyl)thiazole(2-) ⇌ ATP + 5-(2-hydroxyethyl)-4-methylthiazole | intracellular | 2.7.1.50 | MetaCyc_GJAL_4231_MONOMER | -
2-(2-carboxy-4-methylthiazol-5-yl)ethyl phosphate isomerase | 2-(2-carboxy-4-methylthiazol-5-yl)ethyl phosphate ⇌ (R,Z)- 2-(2-carboxy-4-methylthiazol-5(2H)-ylidene)ethyl phosphate | intracellular | 5.3.99.10 | - | -